A KEGG organism pathway
Organism: Burkholderia territorii (Prokaryotes > Bacteria > Betaproteobacteria > Burkholderia)
The steps and any description are KEGG's general ones. This genome's genes are matched to them by orthology.

Reaction sequence 1:
1) Nitrate => Nitrite. Nitrite + Acceptor + H2O <=> Nitrate + Reduced acceptor (R00798, EC 1.7.99.-). Catalysed by nitrate reductase / nitrite oxidoreductase, alpha subunit: narZ (WS51_26660); nitrate reductase / nitrite oxidoreductase, beta subunit: narH (WS51_26665); nitrate reductase gamma subunit: WS51_26675. Alternatively: Nitrate + Hydroquinone <=> Nitrite + Quinone + H2O (R09497, EC 1.7.5.1). Catalysed by nitrate reductase / nitrite oxidoreductase, alpha subunit: narZ; nitrate reductase / nitrite oxidoreductase, beta subunit: narH; nitrate reductase gamma subunit: WS51_26675.
2) Nitrite => Ammonia. Ammonia + 3 NAD+ + 2 H2O <=> Nitrite + 3 NADH + 3 H+ (R00787, EC 1.7.1.15). Catalysed by nitrite reductase (NADH) large subunit: WS51_06035; nitrite reductase (NADH) small subunit: WS51_06030.

Name of this pathway: Nitrogen cycle - Burkholderia territorii
KEGG pathway btei01310
Class: Pathway map

Modules complete in this genome:
- Dissimilatory nitrate reduction, nitrate => ammonia (M00530)
